C_beijerinckii_791 (DriesClose/Validation-PaRMMoSaHN): 4-aminobutanoate degradation III
Organism: an organism or community that the file does not name
4 reactions and 7 genes.

1. Succinate-semialdehyde:NAD+ oxidoreductase (rxn00508_c0), EC 1.2.1.24
   H2O + NAD + 4-Oxobutanoate -> 2 H+ + NADH + Succinate  (cytosol)
   Genes: HFBJIN_04055 or HFBJIN_11770 or HFBJIN_13430 or HFBJIN_25270

2. Succinate-semialdehyde:NADP+ oxidoreductase (rxn00509_c0), EC 1.2.1.79
   H2O + NADP + 4-Oxobutanoate -> 2 H+ + NADPH + Succinate  (cytosol)
   Genes: HFBJIN_04055 or HFBJIN_11770 or HFBJIN_13430 or HFBJIN_25270

3. beta-alanine:2-oxoglutarate aminotransferase (rxn00657_c0), EC 2.6.1.120
   2-Oxoglutarate + beta-Alanine <-> L-Glutamate + 3-Oxopropanoate  (cytosol)
   Genes: HFBJIN_10025 or HFBJIN_22345 or HFBJIN_25260

4. 4-hydroxybutanoate:NADP+ oxidoreductase (rxn38971_c0), EC 1.2.1.16
   H+ + NADPH + 4-Oxobutanoate -> NADP + 4-Hydroxybutanoate  (cytosol)
   Genes: HFBJIN_04055 or HFBJIN_11770 or HFBJIN_13430 or HFBJIN_25270

Genes: HFBJIN_04055, HFBJIN_11770, HFBJIN_13430, HFBJIN_25270, HFBJIN_10025, HFBJIN_22345, HFBJIN_25260